Nitrogen metabolism in an organism or community that the file does not name
Subsystem of SRR9274568.asm1 (Gibbons-Lab/2021_microbiome_course_data), a genome-scale metabolic model of an organism or community that the file does not name. It holds 5 reactions and 5 genes.
The model file names no subsystems; reactions are grouped by the subsystem or pathway that their identifiers have in BiGG, VMH, KEGG or MetaCyc, so a group may be only a fragment of its pathway.

reaction | equation | compartment | EC | gene rule | PMID
ALLTN: Allantoinase | Allantoin + H2O -> Allantoate + H+ | cytosol | 3.5.2.5 | k141_23_52 or k141_31_12 | -
H2CO3D: Carboxylic acid dissociation | CO2 + H2O <-> Carbonic acid | cytosol | - | k141_25_31 | -
UGLYCH: Ureidoglycolate hydrolase | H2O + 2 H+ + (-)-Ureidoglycolate -> CO2 + Glyoxylate + 2 Ammonium | cytosol | 3.5.1.116, 3.5.3.19 | - | -
GDH1: Glutamate dehydrogenase (NAD) | L-Glutamate + H2O + NAD+ <-> 2-Oxoglutarate + 2 H+ + NADH + Ammonia | cytosol | 1.4.1.2, 1.4.1.3, 1.4.1.4 | k141_25_27 | -
GLMS_syn: L-glutamate ferredoxin oxidoreductase | 2-Oxoglutarate + 2 Reduced ferredoxin + L-Glutamine + 2 H+ -> 2 Oxidized ferredoxin + 2 L-Glutamate | cytosol | 1.4.7.1 | k141_12_141 | -

Genes: k141_23_52, k141_31_12, k141_25_27, k141_12_141, k141_25_31